Reactions with no subsystem in Saccharomyces cerevisiae S288C
Subsystem of lgmncmodiMM904_NADcorrected_1127_MTHFDi (tlawrence3/Tasmanian-Devil), a genome-scale metabolic model of Saccharomyces cerevisiae S288C. It holds 22 reactions and 28 genes.

reaction | equation | compartment | EC | gene rule | PMID
ACACT1 | 2 Acetyl_CoA => Acetoacetyl_CoA + Coenzyme_A | cytosol | - | ERG10 | -
biomass_published | 1.1348 1 3 beta D Glucan [cytosol] + 0.4588 L_Alanine [cytosol] + 1.3076 AMP [cytosol] + 0.1607 L_Arginine [cytosol] + 0.1017 L_Asparagine [cytosol] + 0.2975 L_Aspartate [cytosol] + 1e-06 cAMP [cytosol] + 1e-06 Chitin monomer [cytosol] + 0.0471 CMP [cytosol] + 1e-06 Coenzyme_A [cytosol] + 0.0066 L_Cysteine [cytosol] + 0.0036 dTMP [cytosol] + 0.0007 Ergosterol [cytosol] + 1e-06 FAD [cytosol] + 0.1054 L_Glutamine [cytosol] + 0.3018 L_Glutamate [cytosol] + 0.2904 Glycine [cytosol] + 0.5185 Glycogen [cytosol] + 0.0484 GMP [cytosol] + 1e-06 Reduced_glutathione [cytosol] + 0.0663 L_Histidine [cytosol] + 0.1927 L_Isoleucine [cytosol] + 0.2964 L_Leucine [cytosol] + 0.2862 L_Lysine [cytosol] + 0.8079 Mannan [cytosol] + 0.0507 L_Methionine [cytosol] + 1e-06 NAD+ [cytosol] + 0.1339 L_Phenylalanine [cytosol] + 1e-06 Protoheme [mitochondrion] + 0.1647 L_Proline [cytosol] + 1e-06 Ubiquinone_6 [mitochondrion] + 0.00099 Riboflavin [cytosol] + 0.1854 L_Serine [cytosol] + 1e-06 5 6 7 8 Tetrahydrofolate [cytosol] + 1e-06 Thiamin_triphosphate [cytosol] + 0.1914 L_Threonine [cytosol] + 0.0234 Trehalose [cytosol] + 0.0284 L_Tryptophan [cytosol] + 0.102 L_Tyrosine [cytosol] + 0.0599 UMP [cytosol] + 0.2646 L_Valine [cytosol] + 0.0015 zymosterol [cytosol] => | several | - | - | -
ACCOACr | Acetyl_CoA + Bicarbonate <=> Malonyl_CoA | cytosol | - | ACC1 | -
ALCD2if | Ethanol => Acetaldehyde | cytosol | - | ADH2 | -
AP4AHr | P1 P4 Bis 5 adenosyl tetraphosphate <=> 2 AMP | cytosol | - | HNT2 | -
DCMPDA | CMP <=> UMP | cytosol | - | DCD1 | -
CTPS1 | UMP => CMP | cytosol | - | URA7 or URA8 | -
DCTPD | CMP => UMP | cytosol | - | DCD1 | -
DHFRi | 7 8 Dihydrofolate => 5 6 7 8 Tetrahydrofolate | cytosol | - | DFR1 | -
G5SADr | L Glutamate 5 semialdehyde <=> 1 Pyrroline 5 carboxylate | cytosol | - | - | -
GLUDyi | 2_Oxoglutarate => L_Glutamate | cytosol | - | GDH1 or GDH3 | -
GTHO | Oxidized_glutathione => 2 Reduced_glutathione | cytosol | - | (GLR1 and GRX2) or (GLR1 and GRX1) or (GLR1 and GRX3) or (GLR1 and GRX4) | -
HSDyi | L Aspartate 4 semialdehyde => L_Homoserine | cytosol | - | HOM6 | -
NNAT | AMP + Nicotinate D ribonucleotide => Deamino_NAD | cytosol | - | NMA1 or NMA2 | -
OCBTi | Carbamoyl_phosphate + Ornithine => L_Citrulline | cytosol | - | ARG3 | -
PDHcm | Dihydrolipoamide => Lipoamide | mitochondrion | - | KGD1 and KGD2 and LPD1 | -
PRMICIi | 1 5 Phosphoribosyl 5 5 phosphoribosylamino methylideneaminoimidazole 4 carboxamide => 5 5 phospho 1 deoxyribulos 1 ylamino methylideneamino 1 5 phosphoribosyl imidazole 4 carboxamide | cytosol | - | HIS6 | -
PSCVTi | Phosphoenolpyruvate + Shikimate 5 phosphate => 5 O 1 Carboxyvinyl 3 phosphoshikimate | cytosol | - | ARO1 | -
SBTD_D_2 | D_Sorbitol => D_Fructose | cytosol | - | SOR1 | -
SHK3D | 3_Dehydroshikimate => Shikimate | cytosol | - | ARO1 | -
Hydrogen peroxide reductase  thioredoxin   peroxisomal | Reduced_thioredoxin <=> Oxidized_thioredoxin | peroxisome | 1.11.1.15, 1.11.1.16 | (AHP1 and TRX1) or (AHP1 and TRX2) | -
TMPKr | Thiamin_monophosphate <=> Thiamine_diphosphate | cytosol | - | - | -

Genes: ERG10, ACC1, ADH2, HNT2, URA7, URA8, DCD1, DFR1, GDH1, GDH3, GLR1, GRX2, GRX1, GRX3, GRX4, HOM6, NMA1, NMA2, ARG3, KGD1, KGD2, LPD1, HIS6, ARO1, SOR1, AHP1, TRX1, TRX2